203.100 (emmamglass/Bacterial_Pathogens_GENRE_Database): Reactions with no subsystem
Organism: Campylobacter rectus
119 reactions and 135 genes.
The model names genes by KEGG entries, such as amyt:AMYT_0573. These are probably homologs, not this organism's own genes.

1. Pled (rxn26310_c), EC 2.7.7.65
   2 GTP <=> 2 PPi + cdiGMP + 2 H+  (cytosol)
   Genes: amyt:AMYT_0573 or paco:AACT_2886 or dcb:C3Y92_03050 or pep:AQ505_20000 or mpy:Mpsy_1340 or saf:SULAZ_0140 or crs:FQB35_11175 or din:Selin_0942 or taf:THA_710 or asoc:CB4_03438 or dap:Dacet_1843 or pprf:DPRO_2606 or mzi:HWN40_06070 or geb:GM18_1190 or marn:LN42_03890 or gtl:EP073_00665 or cni:Calni_1280 or amar:AMRN_1327 or tfr:BR63_17360 or caby:Cabys_1654 or nam:NAMH_1049 or kst:KSMBR1_1896 or dwd:DSCW_56680 or hya:HY04AAS1_0207 or cpaf:C6V80_04745 or dsa:Desal_3500 or ccro:CMC5_062170 or mpur:MARPU_11275

2. Phosphodiesterase (Misleading) (rxn26073_c), EC 3.1.4.52
   H2O + cdiGMP <=> 5'-Phosphoguanylyl(3'->5')guanosine + H+  (cytosol)
   Genes: alr:DS731_17165 or sks:FCN78_13890 or cko:CKO_00437 or zdf:AN401_00140 or amal:I607_15875

3. Nicotinate Nucleotide Pyrophosphate Phosphoribosyltransferase Carboxylating (rxn31437_c)
   5 PRPP + 3 Quinolinate + H+ => 13 CO + 3 Nicotinate ribonucleotide + 6 PPi  (cytosol)
   Genes: hbu:Hbut_0679

4. (FeFe)-hydrogenase (rxn35454_c), EC 1.12.7.2, 1.12.99.-
   2 Reducedferredoxin + 2 H+ <=> 2 Oxidizedferredoxin + H2  (cytosol)
   Genes: crx:CRECT_1405 or crx:CRECT_1406

5. 2-oxoglutarate synthase (rxn31312_c), EC 1.2.7.3
   Succinyl-CoA + CO2 + H+ + Reducedferredoxin <=> CoA + 2-Oxoglutarate + Oxidizedferredoxin  (cytosol)
   Genes: crx:CRECT_1213 or crx:CRECT_1215 or crx:CRECT_1212 or crx:CRECT_1214

6. rxn41598_c, EC 1.18.6.2
   40 H2O + 40 ATP + N2 + 12 Reduced-ferredoxins <=> 40 ADP + 40 Phosphate + 2 NH3 + 26 H+ + 3 H2 + 12 Oxidized-ferredoxins  (cytosol)

7. rxn41785_c, EC 1.17.1.11
   NAD + 2 Formate + 2 Oxidized-ferredoxins <=> NADH + 2 CO2 + H+ + 2 Reduced-ferredoxins  (cytosol)

8. Plastoquinol:oxidized-plastocyanin oxidoreductase (rxn12059_c), EC 1.10.9.1
   Plastoquinol-9 + 2 Oxidized plastocyanin <=> Plastoquinone A + 2 Reduced plastocyanin + 2 H+  (cytosol)
   Genes: gme:Gmet_1922

9. Plastoquinol:oxidized-plastocyanin oxidoreductase (rxn11995_c), EC 1.10.9.1
   Plastoquinol-1 + 2 Oxidized plastocyanin <=> Plastoquinone-1 + 2 H+ + 2 Reduced plastocyanin  (cytosol)
   Genes: gme:Gmet_1922

10. tRNA-guanine:queuine tRNA-ribosyltransferase (rxn06485_c), EC 2.4.2.29
   Base Q + tRNA guanine <=> tRNA queuine + Guanine  (cytosol)
   Genes: psf:PSE_3210 or crx:CRECT_1246

11. R05511_c (rxn31706_c), EC 3.1.1.45
   cis-2-Chlorodienelactone + H2O => 2-Chloromaleylacetate + ADP  (cytosol)
   Genes: llu:AKJ09_01258 or xba:C7S18_18470 or crx:CRECT_1630

12. deoxycholoyl-CoA hydrolase (rxn05048_c), EC 3.1.2.26
   Deoxycholoyl-CoA + H2O => Deoxycholate + CoA + H+  (cytosol)
   Genes: ag:ACF20987

13. [enzyme]-S-sulfanylcysteine:tRNA-uridine sulfurtransferase(ATP-hydrolysing) (rxn14132_c), EC 2.8.1.4
   tRNA uridine + C15812 + ATP <=> tRNA containing s2U + C15811 + PPi + AMP  (cytosol)
   Genes: crx:CRECT_0263 or rub:GBA63_09860 or crx:CRECT_2194

14. tRNA uridine 5-carboxymethylaminomethyl modification (rxn14208_c)
   Glycine + 5-Formyltetrahydrofolate + AH2 + tRNA containing s2U <=> A + tRNA containing cnm5s2U + H2O + Tetrahydrofolate  (cytosol)
   Genes: crx:CRECT_0962 or tye:THEYE_A1223 or mga:MGA_0604 or cmed:FE773_06700 or aue:C5O00_11810 or crx:CRECT_1786 or mrs:Murru_2915

15. Bifunctional Dihydrofolate Reductase-Thymidylate Synthase 1 / Dhfr-Ts (Thy-1) (rxn00685_c), EC 1.5.1.3
   NAD + Tetrahydrofolate => Folate + NADH + 3 H+  (cytosol)

16. Cofactor Pool (cofactor_rxn)
   0.005 Folate + 0.005 BIOT + 0.005 PAN + 0.005 Pyridoxol + 0.005 Nicotinamide + 0.005 ABEE + 0.005 Riboflavin + 0.005 Thiamin + 0.005 Co2+ + 0.005 Mn2+ + 0.005 Mg + 0.005 Na+ + 0.005 Ca2+ + 0.005 Fe2+ + 0.005 K+ + 0.005 Cl- + 0.005 Acetyl-CoA + 0.0005 CoA + 0.0005 FAD + 0.005 NAD + 0.005 NADH + 0.005 NADP + 0.005 NADPH + 0.005 ATP + 0.005 ADP + 0.5 Phosphate + 0.005 PPi + 0.005 GTP + 0.005 GDP => Cofactor Pool  (cytosol)

17. Biomass Reaction (biomass_GmNeg)
   0.4 Protein biosynthesis + 0.15 RNA transcription + 0.05 DNA replication + 0.05 Lipid + 0.2 Cofactor Pool + 20 H2O + 20 ATP => Biomass + 20 ADP + 20 Phosphate  (cytosol)

18. Nadph:Acceptor Oxidoreductase (rxn05797_c), EC 1.6.99.1
   NADPH + H+ + A <=> NADP + AH2  (cytosol)
   Genes: crx:CRECT_1752

19. Butanoyl Coa Acceptor 2 3 Oxidoreductase (rxn31413_c), EC 1.3.8.1
   Butyryl-CoA + A <=> Crotonyl-CoA + AH2  (cytosol)
   Genes: cthm:CFE_1422 or fnu:FN1424

20. tRNA containing 5-carboxymethylaminomethyl-2-thiouridine:oxygenoxidoreductase (rxn13976_c), EC 1.5.3.-
   tRNA containing cnm5s2U + H2O + O2 <=> tRNA containing 5-aminomethyl-2-thiouridine + H2O2 + Glyoxalate  (cytosol)
   Genes: crx:CRECT_1596

21. ASPAROXO-RXN (rxn19210_c), EC 2.6.1.-
   Glyoxalate + L-Asparagine <=> Glycine + 2-Oxosuccinamate  (cytosol)

22. Protein synthesis (B. subtilis) (rxn05296_c)
   0.4928 L-Glutamate + 0.7723 Glycine + 0.5051 L-Alanine + 0.6114 L-Lysine + 0.2801 L-Aspartate + 0.3653 L-Arginine + 0.4928 L-Glutamine + 0.4091 L-Serine + 0.2145 L-Methionine + 0.1028 L-Tryptophan + 0.3329 L-Phenylalanine + 0.2097 L-Tyrosine + 0.1073 L-Cysteine + 0.6555 L-Leucine + 0.1546 L-Histidine + 0.3041 L-Proline + 0.2801 L-Asparagine + 0.5807 L-Valine + 0.3526 L-Threonine + 0.5107 L-Isoleucine <=> Protein  (cytosol)

23. L-Leucyl-tRNA:protein leucyltransferase (rxn06491_c), EC 2.3.2.6
   Protein + L-Leucyl-tRNA <=> L-Leucyl-protein + tRNA  (cytosol)
   Genes: crx:CRECT_0739

24. Ubiquitin Thiolesterase Otubain-Like Protein (rxn06646_c), EC 3.4.-.-
   N6,N6,N6-Trimethyl-L-lysine + Protein <=> Protein N6,N6,N6-trimethyl-L-lysine + H2O  (cytosol)

25. Protein Synthesis C (rxn31601_c)
   1.527 L-Glutamate + 0.044 Glycine + 1.153 L-Alanine + 5.7e-05 L-Lysine + 0.414 L-Aspartate + 0.096 L-Arginine + 0.612 L-Serine + 0.123 L-Methionine + 0.004 L-Tryptophan + 0.313 L-Phenylalanine + 0.244 L-Tyrosine + 1.509 L-Leucine + 0.091 L-Histidine + 0.762 L-Proline + 0.249 L-Valine + 0.175 L-Threonine + 0.464 L-Isoleucine + 0.031 L-Cystine <=> Protein  (cytosol)

26. rxn05787 (rxn05787_c)
   Protein <=> L-Glutamyl-tRNA-Glu  (cytosol)

27. L Glutamate Trna Glu Ligase Amp Forming (rxn31475_c)
   33 ATP + 26 L-Glutamate + 12 tRNA-Glu <=> 22 PPi + 43 AMP + 39 H+ + 6 L-Glutamyl-tRNA-Glu  (cytosol)

28. Glutamyl-tRNA synthetase, mitochondrial (rxn13032_c)
   ATP + L-Glutamate <=> PPi + AMP + L-Glutamyl-tRNA-Glu  (cytosol)

29. Protein biosynthesis (protein_rxn)
   0.5 L-Alanine + 0.25 L-Arginine + 0.5 L-Asparagine + 0.5 L-Aspartate + 0.05 L-Cysteine + 0.25 L-Glutamine + 0.5 L-Glutamate + 0.5 Glycine + 0.05 L-Histidine + 0.5 L-Isoleucine + 0.5 L-Leucine + 0.5 L-Lysine + 0.25 L-Methionine + 0.5 L-Phenylalanine + 0.25 L-Proline + 0.5 L-Serine + 0.5 L-Threonine + 0.05 L-Tryptophan + 0.25 L-Tyrosine + 0.5 L-Valine + H2O + 20 ATP => Protein biosynthesis + 20 ADP + 20 Phosphate  (cytosol)

30. S-adenosyl-L-methionine:tRNA 5-methylaminomethyl-2-thiouridinemethyltransferase (rxn14216_c), EC 2.1.1.61
   tRNA containing 5-aminomethyl-2-thiouridine + S-Adenosyl-L-methionine <=> tRNA containing 5-methylaminomethyl-2-thiouridylate + S-Adenosyl-homocysteine + H+  (cytosol)
   Genes: crx:CRECT_1596

31. precorrin-6Y C5,15-methyltransferase (decarboxylating) (rxn04051_c), EC 2.1.1.132
   2 S-Adenosyl-L-methionine + Cobalt-precorrin 6B <=> Cobalt-precorrin 8 + CO2 + 2 S-Adenosyl-homocysteine + H+  (cytosol)
   Genes: mbn:Mboo_1230

32. S-adenosyl-L-methionine:rRNA (guanine-N2-)-methyltransferase (rxn07214_c), EC 2.1.1.171, 2.1.1.172, 2.1.1.173
   rRNA + S-Adenosyl-L-methionine <=> rRNA containing N2-methylguanine + S-Adenosyl-homocysteine  (cytosol)
   Genes: mgra:A4G16_07405 or crx:CRECT_1379 or step:IC006_1485

33. S-Adenosyl-L-methionine:tRNA (guanine-N1-)-methyltransferase (rxn11548_c)
   S-Adenosyl-L-methionine + tRNA guanine <=> tRNA containing N1-methylguanine + S-Adenosyl-homocysteine + H+  (cytosol)
   Genes: crx:CRECT_1498

34. rxn44141_c
   S-Adenosyl-homocysteine + H+ => S-Adenosyl-L-methionine + GSH  (cytosol)

35. biotin-synthase--ala-L-producing (rxn13428_c)
   2 S-Adenosyl-L-methionine + L-Cysteine + Dethiobiotin => L-Alanine + 2 L-Methionine + BIOT + 2 Deoxyadenosine  (cytosol)

36. N-Acetylmuramoyl-Ala amidohydrolase (rxn02875_c), EC 3.5.1.28
   N-Acetylmuramoyl-Ala + H2O <=> N-Acetyl-D-muramoate + L-Alanine  (cytosol)
   Genes: crx:CRECT_1597 or bmyo:BG05_5733

37. aminopeptidase (met-ala) (rxn30247_c)
   L-met-L-ala + H2O <=> L-Alanine + L-Methionine  (cytosol)

38. rxn47121_c
   UTP + Deoxyadenosine <=> UDP + H+ + dAMP  (cytosol)

39. Histidinol dehydrogenase (rxn28381_c), EC 1.1.1.23
   H2O + 2 NAD + L-Histidinol <=> 2 NADH + 3 H+ + L-Histidine  (cytosol)
   Genes: crx:CRECT_0942 or tpi:TREPR_3204

40. (Deoxyribonucleotide)n:5'-phospho-(deoxyribonucleotide)m ligase (AMP-forming, NMN-forming) (rxn15043_c), EC 6.5.1.2
   DNA 5'-phosphate + NAD <=> Nicotinamide ribonucleotide + DNA + AMP  (cytosol)
   Genes: crx:CRECT_0925 or rum:CK1_05510 or crx:CRECT_1688

41. (Deoxyribonucleotide)n:5'-phospho-(deoxyribonucleotide)m ligase (AMP-forming) (rxn15042_c), EC 6.5.1.1
   DNA 5'-phosphate + ATP <=> PPi + AMP + DNA  (cytosol)
   Genes: crx:CRECT_1688 or mgos:DIU38_006105

42. ATP:adenylylsulfate 3'-phosphotransferase (rxn03372_c), EC 2.7.1.25
   Adenylylselenate + ATP <=> 3'-Phosphoadenylylselenate + ADP + H+  (cytosol)
   Genes: pmob:HG718_01310 or boi:BLM15_06860 or taz:TREAZ_1731 or bra:BRADO1063 or ksc:CD178_02331

43. 3'(2'),5'-BISPHOSPHATE-NUCLEOTIDASE-RXN (rxn32810_c), EC 3.1.3.7
   H2O + Adenosine 3-5-bisphosphate => Phosphate + AMP  (cytosol)
   Genes: fjo:Fjoh_2370 or dal:Dalk_2742 or crx:CRECT_0219

44. L-lysine:[tRNA(Ile2)]-cytidine34 ligase (AMP-forming) (rxn16439_c), EC 6.3.4.19
   [tRNA(Ile2)]-cytidine34 + L-Lysine + ATP <=> [tRNA(Ile2)]-lysidine34 + H2O + PPi + AMP  (cytosol)
   Genes: top:TOPB45_1363 or crx:CRECT_1741

45. 3-octaprenyl-4-hydroxybenzoate carboxy-lyase (rxn31691_c), EC 4.1.1.-
   2-Octaprenylphenol + CO2 => 3-Octaprenyl-4-hydroxybenzoate + ADP  (cytosol)
   Genes: cju:C8J_0719 or crx:CRECT_1018

46. 2-Propyn-1-al:NAD+ oxidoreductase (rxn32956_c), EC 1.2.1.3
   2-Propyn-1-al + H2O + NAD <=> Propynoate + NADH + 2 H+  (cytosol)
   Genes: crx:CRECT_2215

47. 3alpha,7alpha-Dihydroxy-5beta-cholestan-26-al:NAD+ oxidoreductase (rxn33557_c), EC 1.2.1.3
   3alpha,7alpha-Dihydroxy-5beta-cholestan-26-al + H2O + NAD <=> 3alpha,7alpha-Dihydroxy-5beta-cholestanate + NADH + 2 H+  (cytosol)
   Genes: crx:CRECT_2215

48. R08589_c (rxn31546_c)
   14 1,4-Dihydroxy-6-naphthoate + 25 H+ => 12 Cyclic de-hypoxanthine futalosine  (cytosol)
   Genes: crx:CRECT_0184

49. Dolichyl-Diphosphooligosaccharide:Protein-L-Asparagine Oligopolysaccharidotransferase (rxn06620_c), EC 2.4.1.119, 2.4.99.18
   Protein asparagine + Oligosaccharide-PP-Dol <=> Glycoprotein with the oligosaccharide chain attached by N-glycosyl linkage to protein L-asparagine + Dolichyl diphosphate  (cytosol)
   Genes: wsu:WS0043 or taa:NMY3_00408

50. NADH:(quinone-acceptor) oxidoreductase (rxn06429_c), EC 1.6.5.2
   Vitamin K + NADH + H+ <=> Reduced Vitamin K + NAD  (cytosol)
   Genes: rsh:Rsph17029_3750 or cvi:CV_0290

51. Hydrogen Sulfide Nadp Oxidoreductase (rxn31408_c)
   3 H2O + NADP + H2S <=> NADPH + 5 H+ + Sulfite  (cytosol)
   Genes: paut:Pdca_51940 or ccoc:CCON33237_1784 or ccv:CCV52592_2094

52. O3-Acetyl-L-serine acetate-lyase (adding hydrogen sulfide) (rxn33241_c), EC 2.5.1.47, 2.5.1.49
   H2S2O3 + O-Acetyl-L-serine + trdrd <=> Acetate + H+ + Sulfite + L-Cysteine + trdox  (cytosol)
   Genes: crx:CRECT_1006 or crx:CRECT_0772

53. RXN-1408 (rxn23703_c)
   Acetate + indol => 2 H+ + Indoleacetate  (cytosol)

54. biotin synthase (ala-L producing) (rxn10089_c)
   Dethiobiotin + L-Cysteine => L-Alanine + 2 H+ + BIOT  (cytosol)

55. rxn11118 (rxn11118_c)
   2 L-Cysteine => 2 H+ + L-Cystine  (cytosol)

56. 2-dehydro-L-idonate:NADP+ 5-oxidoreductase (rxn15833_c), EC 1.1.1.274
   2-Dehydro-D-galactonate + NADP <=> 2,5-diketo-D-gluconate + NADPH + H+  (cytosol)
   Genes: cavi:CAV_1677 or dpi:BN4_11130

57. R05617_c (rxn31476_c)
   14 Farnesylfarnesylgeraniol + 37 1-4-Dihydroxy-2-naphthoate <=> 47 2dmmq7 + 27 CO2 + 14 PPi + 135 H+  (cytosol)
   Genes: cgra:CGRAC_2063

58. Udp Glucose Nad 6 Oxidoreductase (rxn31394_c)
   H2O + NAD + UDP-glucose => UDPglucuronate + NADH + 4 H+  (cytosol)
   Genes: crx:CRECT_1684

59. UDP-glucose:ditrans,octacis-undecaprenyl-phosphate glucose phosphotransferase (rxn16485_c), EC 2.7.8.31
   (2Z,6Z,10Z,14Z,18Z,22Z,26Z,30Z,34E,38E)-3,7,11,15,19,23,27,31,35,39,43-undecamethyltetratetraconta-2,6,10,14,18,22,26,30,34,38,42-undecaen-1-yl phosphate + UDP-glucose <=> alpha-D-Glucopyranosyl-diphospho-ditrans,octacis-undecaprenol + UMP  (cytosol)
   Genes: bic:LMTR13_09660 or hni:W911_04430

60. Minor Teichoic Acid Synthesis (N=30) (rxn05263_c)
   30 H2O + 30 UDP-glucose + 30 UDP-N-acetyl-D-galactosamine <=> tcam + 30 UDP + 60 H+ + 30 UMP  (cytosol)

61. TECA4S (rxn10197_c)
   H2O + 30 UDP-glucose + 30 UDP-N-acetyl-D-galactosamine <=> 30 UDP + 30 H+ + 30 UMP + tcam  (cytosol)

62. 4-(phosphonooxy)threonine:NAD oxidoreductase (rxn11663_c), EC 1.1.1.262
   NAD + 4-(Phosphonooxy)-threonine => NADH + CO2 + 3-Amino-2-oxopropyl phosphate  (cytosol)
   Genes: rhj:HZY79_12550

63. acyl-ACP:sn-glycerol-3-phosphate 1-O-acyltransferase (rxn14401_c), EC 2.3.1.15
   Glycerol-3-phosphate + Acyl-[acyl-carrier protein] <=> 1-Acyl-sn-glycerol 3-phosphate + ACP  (cytosol)
   Genes: crx:CRECT_2055 or crx:CRECT_2063

64. acyl-ACP:1-acyl-sn-glycerol-3-phosphate 2-O-acyltransferase (rxn14402_c), EC 2.3.1.51
   Acyl-[acyl-carrier protein] + 1-Acyl-sn-glycerol 3-phosphate <=> 1,2-diacyl-sn-glycerol 3-phosphate + ACP  (cytosol)
   Genes: crx:CRECT_1173 or psab:PSAB_15985

65. glycerol-3-phosphate acyltransferase (C14:0) (rxn08547_c), EC 2.3.1.15
   Glycerol-3-phosphate + Myristoyl-ACP <=> 1-tetradecanoyl-sn-glycerol 3-phosphate + ACP  (cytosol)

66. 1-tetradecanoyl-sn-glycerol 3-phosphate O-acyltransferase (n-C14:0) (rxn08084_c), EC 2.3.1.51
   1-tetradecanoyl-sn-glycerol 3-phosphate + H+ + Myristoyl-ACP <=> 1,2-ditetradecanoyl-sn-glycerol 3-phosphate + ACP  (cytosol)

67. Butyryl [Acyl Carrier Protein] Malonyl [Acyl Carrier Protein] C Acyltransferase Decarboxylating (rxn31461_c)
   18 H+ + 15 Butyryl-ACP + 4 Malonyl-acyl-carrierprotein- <=> 4 CO2 + 4 3-Oxohexanoyl-[acp] + 15 ACP  (cytosol)

68. rxn41635_c
   Stearoyl-[acyl-carrier protein] + 1-octadecanoyl-sn-glycerol 3-phosphate <=> ACP + (2R)-2,3-bis(octadecanoyloxy)propyl phosphate  (cytosol)

69. diacylglycerol kinase (n-C14:0) (rxn08295_c), EC 2.7.1.107
   1,2-Diacyl-sn-glycerol ditetradecanoyl + ATP <=> ADP + 1,2-ditetradecanoyl-sn-glycerol 3-phosphate  (cytosol)

70. CDP-diacylglycerol synthetase (n-C14:0) (rxn08307_c), EC 2.7.7.41
   CTP + 1,2-ditetradecanoyl-sn-glycerol 3-phosphate <=> CDP-1,2-ditetradecanoylglycerol + PPi + H+  (cytosol)

71. Phosphatidylglycerol synthase (n-C14:0) (rxn09109_c), EC 2.7.8.5
   Glycerol-3-phosphate + CDP-1,2-ditetradecanoylglycerol <=> CMP + Phosphatidylglycerophosphate ditetradecanoyl  (cytosol)

72. Lipid composition (lipid_rxn)
   0.005 Phosphatidylglycerophosphate ditetradecanoyl + 0.005 Phosphatidylglycerophosphate dihexadecanoyl + 0.005 Phosphatidylglycerol dioctadecanoyl + 0.005 Diglucosyl-1,2 dipalmitoylglycerol + 0.005 Diglucosyl-1,2 dimyristoylglycerol + 0.005 Monoglucosyl-1,2 dipalmitoylglycerol + 0.005 Monoglucosyl-1,2 dimyristoylglycerol => Lipid  (cytosol)

73. L-serine:tRNASec ligase (AMP-forming) (rxn31730_c), EC 6.1.1.11
   tRNA(Sec) + ATP + L-Serine <=> 2 ADP + PPi + AMP + L-Seryl-tRNA(Sec)  (cytosol)
   Genes: crx:CRECT_1658

74. (S)-2-Acetolactate pyruvate-lyase (carboxylating) (rxn34626_c), EC 2.2.1.6
   2-Hydroxyethyl-ThPP + Pyruvate <=> TPP + (2S)-2-hydroxy-2-methyl-3-oxobutanoate  (cytosol)
   Genes: crx:CRECT_1154 or crx:CRECT_1155

75. (S)-2-Aceto-2-hydroxybutanoate pyruvate-lyase (carboxylating) (rxn31792_c), EC 2.2.1.6
   2-Oxobutyrate + 2-Hydroxyethyl-ThPP <=> 2-Aceto-2-hydroxybutanoate + TPP  (cytosol)
   Genes: crx:CRECT_1154 or crx:CRECT_1155

76. 2-Acetolactate pyruvate-lyase (carboxylating) (rxn33391_c), EC 2.2.1.6
   Pyruvate + 2-Hydroxyethyl-ThPP <=> TPP + ALCTT  (cytosol)
   Genes: crx:CRECT_1154 or crx:CRECT_1155

77. Cellulose Synthase (Udp-Forming) (rxn31840_c), EC 2.4.1.12
   UDP-glucose <=> Cellulose + UDP  (cytosol)
   Genes: vam:C4F17_04940 or vbo:CKY39_14645 or bgy:BGLY_4536

78. R06200 (rxn15597_c), EC 3.2.1.4, 3.2.1.91
   H2O + 2 Cellulose <=> CELB  (cytosol)
   Genes: pms:KNP414_06149

79. Starch Synthase (rxn31314_c), EC 2.4.1.21
   ADPglucose <=> Amylose + ADP  (cytosol)
   Genes: tsh:Tsac_0193

80. dTDPglucose 4-epimerase (rxn32605_c), EC 5.1.3.2
   dTDPglucose <=> dTDP-galactose  (cytosol)
   Genes: crx:CRECT_1685 or mbur:EQU24_06740

81. 1.3.1.10-RXN (rxn37889_c), EC 1.3.1.104, 1.3.1.39
   NADP + Acyl-[acyl-carrier protein] <=> trans-2,3-Dehydroacyl-[acyl-carrier protein] + NADPH + H+  (cytosol)
   Genes: crx:CRECT_1755

82. Monocarboxylic acid amide amidohydrolase (rxn06522_c), EC 3.5.1.4
   Monocarboxylic acid amide + H2O <=> NH3 + Carboxylic acid  (cytosol)
   Genes: lagg:B0E33_10030

83. Aconitate Hydratase, Glyoxysome (rxn35518_c), EC 4.2.1.3
   Citrate <=> Isocitrate  (cytosol)
   Genes: crx:CRECT_1257

84. 3-Methyl-2-Oxobutanoate:Lipoamide Oxidoreductase(Decarboxylating And Acceptor-2-Methylpropanoylating) (rxn30541_c), EC 1.2.4.4
   H+ + 3-Methyl-2-oxobutanoate + Lipoamide => S-(2-Methylpropionyl)-dihydrolipoamide + CO2  (cytosol)
   Genes: nba:CUN60_05185

85. 2-oxoisovalerate dehydrogenase, putative / 3-methyl-2-oxobutanoate dehydrogenase, putative / branched-chain alpha-keto acid dehydrogenase E1 alpha subunit, putative (rxn31250_c), EC 1.2.4.4
   2-Oxo-3-methylvalerate + H+ + Lipoamide <=> S-(2-Methylbutanoyl)-dihydrolipoamide + CO2  (cytosol)
   Genes: nba:CUN60_05185

86. 4-Methyl-2-Oxopentanoate:[Dihydrolipoyllysine-Residue (2-Methylpropanoyl)Transferase] Lipoyllysine 2-Oxidoreductase (Decarboxylating, Acceptor-2-Methylpropanoylating) (rxn06031_c), EC 1.2.4.4
   4MOP + Lipoamide <=> S-(3-Methylbutanoyl)-dihydrolipoamide-E + CO2  (cytosol)
   Genes: nba:CUN60_05185

87. ATP:N-acetyl-D-glucosamine 1-phosphotransferase (rxn15882_c), EC 2.7.1.162
   ATP + N-Acetyl-beta-D-glucosamine <=> 2-acetamido-2-deoxy-1-O-phosphonato-alpha-D-glucopyranose + ADP + H+  (cytosol)
   Genes: niy:FQ775_03470

88. Atp:L-Selenomethione S-Adenosyltransferase (rxn03264_c), EC 2.5.1.6
   H2O + ATP + Selenomethionine <=> Se-Adenosylselenomethionine + Phosphate + PPi + H+  (cytosol)
   Genes: crx:CRECT_0755

89. CTP: 2-C-Methyl-D-erythritol 4-phosphate cytidylyltransferase (rxn31708_c), EC 2.7.7.60
   PPi + 4--cytidine5-diphospho-2-C-methyl-D-erythritol => ADP + CTP + 2-C-methyl-D-erythritol4-phosphate  (cytosol)
   Genes: crx:CRECT_0650

90. CTP,CTP,ATP:tRNA cytidylyl,cytidylyl,adenylyltransferase (rxn16219_c), EC 2.7.7.72
   tRNA precursor + 2 CTP + ATP <=> tRNA with a 3' CCA end + 3 PPi  (cytosol)
   Genes: cst:CLOST_0552 or crx:CRECT_1090

91. ATP:tRNA adenylyltransferase (rxn16223_c), EC 2.7.7.72
   tRNA with a 3' CC + ATP <=> PPi + H+ + tRNA with a 3' CCA end  (cytosol)
   Genes: cst:CLOST_0552 or crx:CRECT_1090

92. CTP:tRNA cytidylyltransferase (rxn16220_c), EC 2.7.7.72
   CTP + tRNA precursor <=> tRNA with a 3' cytidine + PPi  (cytosol)
   Genes: cst:CLOST_0552 or crx:CRECT_1090

93. CTP:tRNA cytidylyltransferase (rxn16221_c), EC 2.7.7.72
   CTP + tRNA with a 3' cytidine <=> tRNA with a 3' CC + PPi + H+  (cytosol)
   Genes: cst:CLOST_0552 or crx:CRECT_1090

94. RNA transcription (rna_rxn)
   0.5 CTP + 0.5 UTP + 2 ATP + 0.5 GTP + H2O => RNA transcription + 2 ADP + 2 Phosphate + PPi  (cytosol)

95. acyl-CoA:malonyl-CoA C-acyltransferase (decarboxylating, oxoacyl- (rxn05017_c), EC 2.3.1.161
   Dihydromonacolin L => 11 NADPH + S-Adenosyl-L-methionine + Acetyl-CoA + 10 H+ + 8 Malonyl-CoA  (cytosol)

96. Acetyl-Coa Carboxylase (Biotin-Dependent) (rxn34705_c), EC 6.4.1.2
   Acetyl-CoA + Carboxybiotin-carboxyl-carrier protein <=> Malonyl-CoA + Holo-[carboxylase]  (cytosol)
   Genes: crx:CRECT_1973 or crx:CRECT_1794

97. biotin carboxylase (rxn34708_c), EC 6.3.4.14
   ATP + H2CO3 + Holo-[carboxylase] <=> Carboxybiotin-carboxyl-carrier protein + ADP + Phosphate + H+  (cytosol)
   Genes: crx:CRECT_0245

98. Phosphatidylglycerol synthase (n-C16:0) (rxn09111_c), EC 2.7.8.5
   CDP-1,2-dihexadecanoylglycerol + Glycerol-3-phosphate <=> CMP + Phosphatidylglycerophosphate dihexadecanoyl  (cytosol)

99. RXN-10033 (rxn20819_c)
   NH3 + H+ + 5-Dehydroquinate => 4 H2O + ABEE  (cytosol)

100. Ferrochelatase, mitochondrial (rxn12990_c)
   Protoporphyrin <=> Heme  (cytosol)

101. L-Aspartate:ammonia ligase (ADP-forming) (rxn00339_c), EC 6.3.1.4
   ATP + NH3 + L-Aspartate => L-Asparagine + ADP + Phosphate + H+  (cytosol)

102. chlorophyll-a magnesium-lyase (pheophytin-a-forming) (rxn31782_c), EC 3.1.1.14
   Chlorophyll a <=> Pheophytins  (cytosol)

103. rxn12071 (rxn12071_c)
   Cadaverine <=> Lupanine  (cytosol)

104. ubiquinol:O2 oxidoreductase (rxn16346_c), EC 1.10.3.10, 1.10.3.11
   O2 + 2 QH2 <=> 2 H2O + 2 Q  (cytosol)

105. 4-oxoglutaramate generation (non-enzymatic) (rxn35320_c)
   3 H2O + 2 NAD + 4-Imidazolone-5-propanoate <=> 4-Oxoglutaramate + 2 NADH + NH3 + Formate  (cytosol)

106. Sodium Pump (rxn18910_c), EC 3.6.3.9, 7.2.2.l
   H2O [extracellular] + ATP [cytosol] + 2 K+ [extracellular] + 3 Na+ [extracellular] <=> 3 Na+ [cytosol] + ADP [cytosol] + Phosphate [cytosol] + H+ [cytosol] + 2 K+ [cytosol]

107. myristoyl-UDP-glucosyltransferase (monoglucosyl) (rxn10281_c)
   UDP-glucose + 1,2-Diacyl-sn-glycerol ditetradecanoyl <=> UDP + Monoglucosyl-1,2 dimyristoylglycerol  (cytosol)

108. myristoyl-UDP-glucosyltransferase (diglucosyl) (rxn10272_c)
   UDP-glucose + Monoglucosyl-1,2 dimyristoylglycerol <=> UDP + Diglucosyl-1,2 dimyristoylglycerol  (cytosol)

109. Phosphatidylglycerol synthase (n-C18:0) (rxn09113_c), EC 2.7.8.5
   Glycerol-3-phosphate + CDP-1,2-dioctadecanoylglycerol <=> Phosphatidylglycerophosphate dioctadecanoyl + CMP  (cytosol)

110. phosphatidylglycerol phosphate phosphatase (n-C18:0) (rxn09106_c), EC 3.1.3.27
   H2O + Phosphatidylglycerophosphate dioctadecanoyl <=> Phosphate + H+ + Phosphatidylglycerol dioctadecanoyl  (cytosol)

111. DNA replication (dna_rxn)
   dATP + 0.5 dCTP + TTP + 0.5 dGTP + 4 ATP + H2O => DNA replication + 4 ADP + 4 Phosphate + PPi  (cytosol)

112. Pyridoxal 5'-Phosphate Synthase (Glutamine Hydrolyzing) (rxn23024_c), EC 4.3.3.6
   NH3 + ribose-5-phosphate + Glyceraldehyde3-phosphate => 4 H2O + Phosphate + Pyridoxal phosphate + H+  (cytosol)

113. CDP diacylglycerol inositon 3-phosphatidyltransferase (rxn10737_c)
   L-Inositol + CDP-1,2-dihexadecanoylglycerol <=> CMP + H+ + 1-Phosphatidyl-myo-inositol  (cytosol)

114. phospholipase C (rxn10633_c)
   1-Phosphatidyl-myo-inositol + H2O <=> Inositol 1-phosphate + 1,2-Diacyl-sn-glycerol dihexadecanoyl + H+  (cytosol)

115. palmitoyl-UDP-glucosyltransferase (monoglucosyl) (rxn10280_c)
   UDP-glucose + 1,2-Diacyl-sn-glycerol dihexadecanoyl <=> UDP + Monoglucosyl-1,2 dipalmitoylglycerol  (cytosol)

116. palmitoyl-UDP-glucosyltransferase (diglucosyl) (rxn10271_c)
   UDP-glucose + Monoglucosyl-1,2 dipalmitoylglycerol <=> UDP + Diglucosyl-1,2 dipalmitoylglycerol  (cytosol)

117. nitric oxide, NAD(P)H2:oxygen oxidoreductase (rxn03990_c), EC 1.14.12.17
   2 NO + NADH + 2 O2 => NAD + H+ + 2 Nitrate  (cytosol)

118. Nitrite:(acceptor) oxidoreductase (rxn14173_c), EC 1.7.99.4
   H2O + Nitrite + 2 Cytochrome c3+ <=> 3 H+ + 2 Cytochrome c2+ + Nitrate  (cytosol)
   Genes: crx:CRECT_0633

119. Cytochrome C Oxidase (rxn33884_c), EC 1.7.2.1, 1.9.3.1
   O2 + 4 Cytochrome c2+ + 4 H+ <=> 4 Cytochrome c3+ + 2 H2O  (cytosol)
   Genes: woc:BA177_15550 or oct:FTO60_14680 or hhy:Halhy_4875